Taurine and hypotaurine metabolism in Clostridium perfringens
Subsystem of 1502.338 (emmamglass/Bacterial_Pathogens_GENRE_Database), a genome-scale metabolic model of Clostridium perfringens. It holds 4 reactions and 6 genes.
The model file names no subsystems; reactions are grouped by the subsystem or pathway that their identifiers have in BiGG, VMH, KEGG or MetaCyc, so a group may be only a fragment of its pathway.
The model names genes by KEGG entries, such as cpe:CPE1724. These are probably homologs, not this organism's own genes.

reaction | equation | compartment | EC | gene rule | PMID
rxn34299_c: Acetate Kinase (Ec:2.7.2.1) | ATP + Acetate <-> ADP + Acetylphosphate | cytosol | 2.7.2.1, 2.7.2.15 | cpe:CPE1724 or cpe:CPE0217 | -
rxn34298_c: Acetyl-Coa:Phosphate Acetyltransferase | Phosphate + Acetyl-CoA <-> CoA + Acetylphosphate | cytosol | 2.3.1.8 | rtg:NCTC13098_06494 or pdc:CDIF630_02124 or cpf:CPF_1978 | -
rxn01784_c: 3-Sulfino-L-alanine carboxy-lyase | H+ + 3-Sulfinoalanine -> Hypotaurine + CO2 | cytosol | 4.1.1.15, 4.1.1.29 | cpe:CPE2058 | -
rxn01231_c: 3-Sulfo-L-Alanine Carboxy-Lyase (Taurine-Forming) | H+ + L-Cysteate -> CO2 + Taurine | cytosol | 4.1.1.-, 4.1.1.15, 4.1.1.29 | cpe:CPE2058 | -